A KEGG organism pathway
Organism: Formosa sp. Hel3_A1_48 (Prokaryotes > Bacteria > Bacteroidota > Formosa)
The steps and any description are KEGG's general ones. This genome's genes are matched to them by orthology.

[Reaction sequence 1]
1) L-Ornithine <=> L-Glutamate 5-semialdehyde. L-Ornithine + 2-Oxoglutarate <=> L-Glutamate 5-semialdehyde + L-Glutamate (R00667, EC 2.6.1.13). Catalysed by ornithine--oxo-acid transaminase: FORMA_18040.
2) L-Glutamate 5-semialdehyde <=> (S)-1-Pyrroline-5-carboxylate. L-Glutamate 5-semialdehyde <=> (S)-1-Pyrroline-5-carboxylate + H2O (R03314). Non-enzymatic.
3) (S)-1-Pyrroline-5-carboxylate <=> L-Proline. L-Proline + NAD+ <=> (S)-1-Pyrroline-5-carboxylate + NADH + H+ (R01248, EC 1.5.1.2). Catalysed by pyrroline-5-carboxylate reductase: FORMA_09800. Alternatively: L-Proline + NADP+ <=> (S)-1-Pyrroline-5-carboxylate + NADPH + H+ (R01251, EC 1.5.1.2). Catalysed by pyrroline-5-carboxylate reductase: FORMA_09800.
4) L-Proline => (S)-1-Pyrroline-5-carboxylate. L-Proline + Quinone <=> (S)-1-Pyrroline-5-carboxylate + Hydroquinone (R01253, EC 1.5.5.2). Catalysed by proline dehydrogenase: FORMA_00140.

[Further reactions]
N4-Acetylaminobutanal => 4-Acetamidobutanoate. N4-Acetylaminobutanal + NAD+ + H2O <=> 4-Acetamidobutanoate + NADH + H+ (R05050, EC 1.2.1.3). Catalysed by aldehyde dehydrogenase (NAD+): FORMA_17800.
L-Glutamate 5-semialdehyde => L-Glutamate. L-Glutamate 5-semialdehyde + NADP+ + H2O <=> L-Glutamate + NADPH + H+ (R13148, EC 1.2.1.88). Catalysed by 1-pyrroline-5-carboxylate dehydrogenase: FORMA_06910.
4-Guanidinobutanamide => 4-Guanidinobutanoate. 4-Guanidinobutanamide + H2O <=> 4-Guanidinobutanoate + Ammonia (R03180, EC 3.5.1.4). Catalysed by amidase: FORMA_15550.
4-Aminobutyraldehyde => 4-Aminobutanoate. 4-Aminobutyraldehyde + NADP+ + H2O <=> 4-Aminobutanoate + NADPH + H+ (R01986, EC 1.2.1.3). Catalysed by aldehyde dehydrogenase (NAD+): FORMA_17800.
4-Aminobutyraldehyde => 4-Aminobutanoate. 4-Aminobutyraldehyde + NAD+ + H2O <=> 4-Aminobutanoate + NADH + H+ (R02549, EC 1.2.1.3). Catalysed by aldehyde dehydrogenase (NAD+): FORMA_17800.
L-Glutamate 5-semialdehyde => L-Glutamate. L-Glutamate 5-semialdehyde + NAD+ + H2O <=> L-Glutamate + NADH + H+ (R00245, EC 1.2.1.88). Catalysed by 1-pyrroline-5-carboxylate dehydrogenase: FORMA_06910.
(S)-1-Pyrroline-5-carboxylate => L-Glutamate. (S)-1-Pyrroline-5-carboxylate + NAD+ + 2 H2O <=> L-Glutamate + NADH + H+ (R00707, EC 1.2.1.88). Catalysed by 1-pyrroline-5-carboxylate dehydrogenase: FORMA_06910.
L-1-Pyrroline-3-hydroxy-5-carboxylate => Hydroxyproline. Hydroxyproline + NAD+ <=> L-1-Pyrroline-3-hydroxy-5-carboxylate + NADH + H+ (R03291, EC 1.5.1.2). Catalysed by pyrroline-5-carboxylate reductase: FORMA_09800.
L-1-Pyrroline-3-hydroxy-5-carboxylate => Hydroxyproline. Hydroxyproline + NADP+ <=> L-1-Pyrroline-3-hydroxy-5-carboxylate + NADPH + H+ (R03293, EC 1.5.1.2). Catalysed by pyrroline-5-carboxylate reductase: FORMA_09800.
L-4-Hydroxyglutamate semialdehyde => L-erythro-4-Hydroxyglutamate. L-erythro-4-Hydroxyglutamate + NADH + H+ <=> L-4-Hydroxyglutamate semialdehyde + NAD+ + H2O (R05051, EC 1.2.1.88). Catalysed by 1-pyrroline-5-carboxylate dehydrogenase: FORMA_06910.
L-erythro-4-Hydroxyglutamate => (4R)-4-Hydroxy-2-oxoglutarate. L-erythro-4-Hydroxyglutamate + 2-Oxoglutarate <=> (4R)-4-Hydroxy-2-oxoglutarate + L-Glutamate (R05052, EC 2.6.1.1). Catalysed by aspartate aminotransferase: FORMA_06500, FORMA_06970.
L-1-Pyrroline-3-hydroxy-5-carboxylate => L-erythro-4-Hydroxyglutamate. L-1-Pyrroline-3-hydroxy-5-carboxylate + NAD+ + 2 H2O <=> L-erythro-4-Hydroxyglutamate + NADH + H+ (R04444, EC 1.2.1.88). Catalysed by 1-pyrroline-5-carboxylate dehydrogenase: FORMA_06910.
L-1-Pyrroline-3-hydroxy-5-carboxylate => L-erythro-4-Hydroxyglutamate. L-1-Pyrroline-3-hydroxy-5-carboxylate + NADP+ + 2 H2O <=> L-erythro-4-Hydroxyglutamate + NADPH + H+ (R04445, EC 1.2.1.88). Catalysed by 1-pyrroline-5-carboxylate dehydrogenase: FORMA_06910.
Peptide => L-Proline. Peptide + H2O <=> L-Proline + Peptide (R00135, EC 3.4.11.5). Catalysed by proline iminopeptidase: FORMA_19110.

This pathway is Arginine and proline metabolism - Formosa sp. Hel3_A1_48.
KEGG pathway foh00330
Class: Metabolism > Amino acid metabolism

[Modules complete in this genome]
Proline degradation, proline => glutamate (M00970)
Proline metabolism (M00972)
